Latilactobacillus_fuchuensis_ELA214068_testmultiplegenomes (TheMEMOLab/SalmonMicrobialGenomeAtlas_SMGA): Porphyrin and chlorophyll metabolism
Organism: Latilactobacillus fuchuensis
15 reactions and 3 genes.
The model file names no subsystems; reactions are grouped by the subsystem or pathway that their identifiers have in BiGG, VMH, KEGG or MetaCyc, so a group may be only a fragment of its pathway.

1. 5 aminolevulinate hydro lyase adding 5 aminolevulinate and cyclizing porphobilinogen forming, EC 4.2.1.24
   2 5-Amino-4-oxopentanoate -> 2 H2O + H+ + Porphobilinogen  (cytosol)
   Genes: unknown gene

2. porphobilinogen 4 2 carboxyethyl 3 carboxymethylpyrrol 2 ylmethyltransferase hydrolysing, EC 2.5.1.61, 4.3.1.8
   H2O + 4 Porphobilinogen -> 4 Ammonium + Hydroxymethylbilane  (cytosol)
   Genes: unknown gene

3. Hydroxymethylbilane hydro lyasecyclizing, EC 4.2.1.75
   Hydroxymethylbilane -> H2O + Uroporphyrinogen III  (cytosol)
   Genes: unknown gene

4. S adenosyl L methionine uroporphyrin III C methyltransferase, EC 2.1.1.107
   Uroporphyrinogen III + 2 S-Adenosyl-L-methionine -> H+ + 2 S-Adenosyl-L-homocysteine + Dihydrosirohydrochlorin  (cytosol)
   Genes: unknown gene

5. S Adenosyl L methionine uroporphyrin III C methyltransferase, EC 1.3.1.76
   Nicotinamide adenine dinucleotide + Dihydrosirohydrochlorin -> 2 H+ + Nicotinamide adenine dinucleotide - reduced + Sirohydrochlorin  (cytosol)
   Genes: unknown gene

6. S Adenosyl L methionine uroporphyrin III C methyltransferase, EC 4.99.1.4
   Fe2+ + Sirohydrochlorin -> 2 H+ + Siroheme  (cytosol)
   Genes: unknown gene

7. protoheme ferro lyase protoporphyrin forming, EC 4.99.1.1
   Fe2+ + Protoporphyrin <-> 2 H+ + Protoheme  (cytosol)
   Genes: Latilactobacillus_fuchuensis_ELA214068__testmultiplegenomes.RAST.CDS.979

8. ATP cobIalamin Co beta adenosyltransferase, EC 2.5.1.17
   ATP + Cob(I)alamin -> Inorganic triphosphate + Adenosylcobalamin  (cytosol)
   Genes: Latilactobacillus_fuchuensis_ELA214068__testmultiplegenomes.RAST.CDS.831 or Latilactobacillus_fuchuensis_ELA214068__testmultiplegenomes.RAST.CDS.1289

9. Nicotinate nucleotide dimethylbenzimidazole phospho D ribosyltransferase, EC 2.4.2.21
   Nicotinate D-ribonucleotide + 5,6-Dimethylbenzimidazole -> H+ + Nicotinate + N1-(5-Phospho-alpha-D-ribosyl)-5,6-dimethylbenzimidazole  (cytosol)
   Genes: unknown gene

10. R04594, EC 3.1.3.73
   H2O + N1-(5-Phospho-alpha-D-ribosyl)-5,6-dimethylbenzimidazole -> Phosphate + N1-(alpha-D-ribosyl)-5,6-dimethylbenzimidazole  (cytosol)
   Genes: unknown gene

11. R05223, EC 2.7.8.26
   N1-(alpha-D-ribosyl)-5,6-dimethylbenzimidazole + Adenosine-GDP-cobinamide -> H+ + GMP + Adenosylcobalamin  (cytosol)
   Genes: unknown gene

12. ATP cobIyrinic acid a c diamide Cobeta adenosyltransferase, EC 2.5.1.17
   ATP + H+ + Cob(I)yrinate a,c diamide -> Inorganic triphosphate + Adenosyl cobyrinate diamide  (cytosol)
   Genes: Latilactobacillus_fuchuensis_ELA214068__testmultiplegenomes.RAST.CDS.1289 or Latilactobacillus_fuchuensis_ELA214068__testmultiplegenomes.RAST.CDS.831

13. ATP cobinamide Cobeta adenosyltransferase, EC 2.5.1.17
   ATP + H+ + Cobinamide -> Inorganic triphosphate + Adenosyl cobinamide  (cytosol)
   Genes: Latilactobacillus_fuchuensis_ELA214068__testmultiplegenomes.RAST.CDS.1289 or Latilactobacillus_fuchuensis_ELA214068__testmultiplegenomes.RAST.CDS.831

14. R05221, EC 2.7.1.156
   ATP + Adenosyl cobinamide -> H+ + ADP + Adenosyl cobinamide phosphate  (cytosol)
   Genes: unknown gene

15. R05222, EC 2.7.7.62
   GTP + Adenosyl cobinamide phosphate -> H+ + Diphosphate + Adenosine-GDP-cobinamide  (cytosol)
   Genes: unknown gene